Pathway: Biosynthesis of nucleotide sugars - Klebsiella pneumoniae 34618
KEGG pathway kpnu01250
Organism: Klebsiella pneumoniae 34618 (Prokaryotes > Bacteria > Enterobacteria > Klebsiella)
The steps and any description are KEGG's general ones. This genome's genes are matched to them by orthology.
Class: Pathway map

UDP-MurNAc biosynthesis, Fru-6P => UDP-MurNAc (module M00995, complete in this genome):
(1) D-Fructose 6-phosphate => D-Glucosamine 6-phosphate. L-Glutamine + D-Fructose 6-phosphate <=> L-Glutamate + D-Glucosamine 6-phosphate (R00768, EC 2.6.1.16). Catalysed by glutamine---fructose-6-phosphate transaminase (isomerizing): LI86_26645.
(2) D-Glucosamine 6-phosphate => alpha-D-Glucosamine 1-phosphate. alpha-D-Glucosamine 1-phosphate <=> D-Glucosamine 6-phosphate (R02060, EC 5.4.2.10). Catalysed by phosphoglucosamine mutase: glmM (LI86_02790).
(3) alpha-D-Glucosamine 1-phosphate => N-Acetyl-alpha-D-glucosamine 1-phosphate. Acetyl-CoA + alpha-D-Glucosamine 1-phosphate <=> CoA + N-Acetyl-alpha-D-glucosamine 1-phosphate (R05332, EC 2.3.1.157). Catalysed by bifunctional UDP-N-acetylglucosamine pyrophosphorylase / glucosamine-1-phosphate N-acetyltransferase: glmU (LI86_26640).
(4) N-Acetyl-alpha-D-glucosamine 1-phosphate => UDP-N-acetyl-alpha-D-glucosamine. UTP + N-Acetyl-alpha-D-glucosamine 1-phosphate <=> Diphosphate + UDP-N-acetyl-alpha-D-glucosamine (R00416, EC 2.7.7.23). Catalysed by bifunctional UDP-N-acetylglucosamine pyrophosphorylase / glucosamine-1-phosphate N-acetyltransferase: glmU.
(5) UDP-N-acetyl-alpha-D-glucosamine => UDP-N-acetyl-3-(1-carboxyvinyl)-D-glucosamine. Phosphoenolpyruvate + UDP-N-acetyl-alpha-D-glucosamine <=> UDP-N-acetyl-3-(1-carboxyvinyl)-D-glucosamine + Orthophosphate (R00660, EC 2.5.1.7). Catalysed by UDP-N-acetylglucosamine 1-carboxyvinyltransferase: LI86_02725.
(6) UDP-N-acetyl-3-(1-carboxyvinyl)-D-glucosamine => UDP-N-acetylmuramate. UDP-N-acetylmuramate + NAD+ <=> UDP-N-acetyl-3-(1-carboxyvinyl)-D-glucosamine + NADH + H+ (R03191, EC 1.3.1.98). Catalysed by UDP-N-acetylmuramate dehydrogenase: murB (LI86_25510). Alternatively: UDP-N-acetylmuramate + NADP+ <=> UDP-N-acetyl-3-(1-carboxyvinyl)-D-glucosamine + NADPH + H+ (R03192, EC 1.3.1.98). Catalysed by UDP-N-acetylmuramate dehydrogenase: murB.

ADP-LDmanHep biosynthesis, sedoheptulose-7P => ADP-LDmanHep (module M00064, complete in this genome):
(1) Sedoheptulose 7-phosphate <=> D-glycero-beta-D-manno-Heptose 7-phosphate (R05645, EC 5.3.1.28). Catalysed by D-sedoheptulose 7-phosphate isomerase: gmhA (LI86_21505).
(2) D-glycero-beta-D-manno-Heptose 7-phosphate => D-glycero-beta-D-manno-Heptose 1,7-bisphosphate. ATP + D-glycero-beta-D-manno-Heptose 7-phosphate <=> ADP + D-glycero-beta-D-manno-Heptose 1,7-bisphosphate (R05646, EC 2.7.1.167). Catalysed by D-beta-D-heptose 7-phosphate kinase / D-beta-D-heptose 1-phosphate adenosyltransferase: LI86_03495.
(3) D-glycero-beta-D-manno-Heptose 1,7-bisphosphate => D-glycero-beta-D-manno-Heptose 1-phosphate. D-glycero-beta-D-manno-Heptose 1,7-bisphosphate + H2O <=> D-glycero-beta-D-manno-Heptose 1-phosphate + Orthophosphate (R05647, EC 3.1.3.82). Catalysed by D-glycero-D-manno-heptose 1,7-bisphosphate phosphatase: LI86_21615.
(4) D-glycero-beta-D-manno-Heptose 1-phosphate => ADP-D-glycero-beta-D-manno-heptose. ATP + D-glycero-beta-D-manno-Heptose 1-phosphate <=> Diphosphate + ADP-D-glycero-beta-D-manno-heptose (R05644, EC 2.7.7.70). Catalysed by D-beta-D-heptose 7-phosphate kinase / D-beta-D-heptose 1-phosphate adenosyltransferase: LI86_03495.
(5) ADP-D-glycero-beta-D-manno-heptose <=> ADP-L-glycero-beta-D-manno-heptose (R05176, EC 5.1.3.20). Catalysed by ADP-L-glycero-D-manno-heptose 6-epimerase: rfaD (LI86_00755).

CMP-KDO biosynthesis, ribulose-5P => CMP-KDO (module M00063, complete in this genome):
(1) D-Ribulose 5-phosphate => D-Arabinose 5-phosphate. D-Arabinose 5-phosphate <=> D-Ribulose 5-phosphate (R01530, EC 5.3.1.13). Catalysed by arabinose-5-phosphate isomerase: LI86_02685.
(2) D-Arabinose 5-phosphate => 3-Deoxy-D-manno-octulosonate 8-phosphate. 3-Deoxy-D-manno-octulosonate 8-phosphate + Orthophosphate <=> Phosphoenolpyruvate + D-Arabinose 5-phosphate + H2O (R03254, EC 2.5.1.55). Catalysed by 2-dehydro-3-deoxyphosphooctonate aldolase (KDO 8-P synthase): LI86_10165.
(3) 3-Deoxy-D-manno-octulosonate 8-phosphate => 3-Deoxy-D-manno-octulosonate. 3-Deoxy-D-manno-octulosonate 8-phosphate + H2O <=> 3-Deoxy-D-manno-octulosonate + Orthophosphate (R03350, EC 3.1.3.45). Catalysed by 3-deoxy-D-manno-octulosonate 8-phosphate phosphatase (KDO 8-P phosphatase): LI86_02680.
(4) 3-Deoxy-D-manno-octulosonate => CMP-3-deoxy-D-manno-octulosonate. CTP + 3-Deoxy-D-manno-octulosonate <=> Diphosphate + CMP-3-deoxy-D-manno-octulosonate (R03351, EC 2.7.7.38). Catalysed by 3-deoxy-manno-octulosonate cytidylyltransferase (CMP-KDO synthetase): LI86_17310.

Und-P-alpha-L-Ara4N biosynthesis, UDP-Glc => UDP-L-Ara4FN => Und-P-alpha-L-Ara4N (module M00761, complete in this genome):
(1) UDP-glucose => UDP-glucuronate. UDP-glucose + H2O + 2 NAD+ <=> UDP-glucuronate + 2 NADH + 2 H+ (R00286, EC 1.1.1.22). Catalysed by UDPglucose 6-dehydrogenase: LI86_08605.
(2) UDP-glucuronate => UDP-L-Ara4O. UDP-glucuronate + NAD+ <=> UDP-L-Ara4O + CO2 + NADH + H+ (R07658, EC 1.1.1.305). Catalysed by UDP-4-amino-4-deoxy-L-arabinose formyltransferase / UDP-glucuronic acid dehydrogenase (UDP-4-keto-hexauronic acid decarboxylating): LI86_01380.
(3) UDP-L-Ara4O => UDP-L-Ara4N. UDP-L-Ara4O + L-Glutamate <=> UDP-L-Ara4N + 2-Oxoglutarate (R07659, EC 2.6.1.87). Catalysed by UDP-4-amino-4-deoxy-L-arabinose-oxoglutarate aminotransferase: LI86_01370.
(4) UDP-L-Ara4N => UDP-L-Ara4FN. 10-Formyltetrahydrofolate + UDP-L-Ara4N <=> Tetrahydrofolate + UDP-L-Ara4FN (R07660, EC 2.1.2.13). Catalysed by UDP-4-amino-4-deoxy-L-arabinose formyltransferase / UDP-glucuronic acid dehydrogenase (UDP-4-keto-hexauronic acid decarboxylating): LI86_01380.
(5) UDP-L-Ara4FN => Undecaprenyl phosphate alpha-L-Ara4FN. UDP-L-Ara4FN + di-trans,poly-cis-Undecaprenyl phosphate <=> Undecaprenyl phosphate alpha-L-Ara4FN + UDP (R07661, EC 2.4.2.53). Catalysed by undecaprenyl-phosphate 4-deoxy-4-formamido-L-arabinose transferase: LI86_01375.
(6) Undecaprenyl phosphate alpha-L-Ara4FN => Undecaprenyl phosphate alpha-L-Ara4N. Undecaprenyl phosphate alpha-L-Ara4FN + H2O <=> Undecaprenyl phosphate alpha-L-Ara4N + Formate (R07662, EC 3.5.1.-). Catalysed by undecaprenyl phosphate-alpha-L-ara4FN deformylase: LI86_01385.

dTDP-D-Fuc4NAc biosynthesis, Glc-1P => dTDP-D-Fuc4NAc (module M01025, complete in this genome):
(1) D-Glucose 1-phosphate => dTDP-glucose. dTTP + D-Glucose 1-phosphate <=> Diphosphate + dTDP-glucose (R02328, EC 2.7.7.24). Catalysed by glucose-1-phosphate thymidylyltransferase: LI86_25835.
(2) dTDP-glucose => dTDP-4-oxo-6-deoxy-D-glucose. dTDP-glucose <=> dTDP-4-oxo-6-deoxy-D-glucose + H2O (R06513, EC 4.2.1.46). Catalysed by dTDP-glucose 4,6-dehydratase: LI86_25840.
(3) dTDP-4-oxo-6-deoxy-D-glucose => dTDP-4-amino-4,6-dideoxy-D-galactose. dTDP-4-amino-4,6-dideoxy-D-galactose + 2-Oxoglutarate <=> dTDP-4-oxo-6-deoxy-D-glucose + L-Glutamate (R04438, EC 2.6.1.59). Catalysed by dTDP-4-amino-4,6-dideoxygalactose transaminase: LI86_25825.
(4) dTDP-4-amino-4,6-dideoxy-D-galactose => dTDP-4-acetamido-4,6-dideoxy-alpha-D-galactose. Acetyl-CoA + dTDP-4-amino-4,6-dideoxy-D-galactose <=> CoA + dTDP-4-acetamido-4,6-dideoxy-alpha-D-galactose (R10142, EC 2.3.1.210). Catalysed by dTDP-4-amino-4,6-dideoxy-D-galactose acyltransferase: LI86_25830.

UDP-Glc biosynthesis, Glc => UDP-Glc (module M00549, complete in this genome):
(1) alpha-D-Glucose => alpha-D-Glucose 6-phosphate. ATP + alpha-D-Glucose <=> ADP + alpha-D-Glucose 6-phosphate (R01786, EC 2.7.1.2). Catalysed by glucokinase: glk (LI86_07365).
(2) alpha-D-Glucose 6-phosphate => D-Glucose 1-phosphate. D-Glucose 1-phosphate <=> alpha-D-Glucose 6-phosphate (R00959, EC 5.4.2.2). Catalysed by phosphoglucomutase: LI86_18530.
(3) D-Glucose 1-phosphate => UDP-glucose. UTP + D-Glucose 1-phosphate <=> Diphosphate + UDP-glucose (R00289, EC 2.7.7.9). Catalysed by UTP--glucose-1-phosphate uridylyltransferase: LI86_08515, LI86_10315.

GDP-Man biosynthesis, Fru-6P => GDP-Man (module M01000, complete in this genome):
(1) D-Fructose 6-phosphate <=> D-Mannose 6-phosphate. D-Mannose 6-phosphate <=> D-Fructose 6-phosphate (R00772, EC 5.3.1.8). Catalysed by mannose-6-phosphate isomerase: LI86_14040.
(2) D-Mannose 6-phosphate <=> D-Mannose 1-phosphate (R01818, EC 5.4.2.8). Catalysed by phosphomannomutase: LI86_08600.
(3) D-Mannose 1-phosphate => GDP-mannose. GTP + D-Mannose 1-phosphate <=> Diphosphate + GDP-mannose (R00885, EC 2.7.7.13). Catalysed by mannose-1-phosphate guanylyltransferase: cpsB (LI86_08595).

UDP-Gal biosynthesis, Gal => UDP-Gal (module M00554, complete in this genome):
(1) alpha-D-Galactose => alpha-D-Galactose 1-phosphate. ATP + alpha-D-Galactose <=> ADP + alpha-D-Galactose 1-phosphate (R01092, EC 2.7.1.6). Catalysed by galactokinase: LI86_18255.
(2) alpha-D-Galactose 1-phosphate => UDP-alpha-D-galactose. UDP-glucose + alpha-D-Galactose 1-phosphate <=> D-Glucose 1-phosphate + UDP-alpha-D-galactose (R00955, EC 2.7.7.12). Catalysed by UDPglucose--hexose-1-phosphate uridylyltransferase: LI86_18250.

GDP-L-Fuc biosynthesis, GDP-Man => GDP-L-Fuc (module M01016, complete in this genome):
(1) GDP-mannose => GDP-4-dehydro-6-deoxy-D-mannose. GDP-mannose <=> GDP-4-dehydro-6-deoxy-D-mannose + H2O (R00888, EC 4.2.1.47). Catalysed by GDPmannose 4,6-dehydratase: LI86_08570.
(2) GDP-4-dehydro-6-deoxy-D-mannose => GDP-L-fucose. GDP-L-fucose + NADP+ <=> GDP-4-dehydro-6-deoxy-D-mannose + NADPH + H+ (R05692, EC 1.1.1.271). Catalysed by GDP-L-fucose synthase: LI86_08575.

UDP-ManNAcA biosynthesis, UDP-GlcNAc => UDP-ManNAcA (module M01014, complete in this genome):
(1) UDP-N-acetyl-alpha-D-glucosamine <=> UDP-N-acetyl-D-mannosamine (R00420, EC 5.1.3.14). Catalysed by UDP-N-acetylglucosamine 2-epimerase (non-hydrolysing): LI86_25850.
(2) UDP-N-acetyl-D-mannosamine => UDP-N-acetyl-D-mannosaminouronate. UDP-N-acetyl-D-mannosamine + 2 NAD+ + H2O <=> UDP-N-acetyl-D-mannosaminouronate + 2 NADH + 2 H+ (R03317, EC 1.1.1.336). Catalysed by UDP-N-acetyl-D-mannosaminuronic acid dehydrogenase: wecC (LI86_25845).

UDP-Galf biosynthesis, UDP-Glc => UDP-Galf (module M01004, complete in this genome):
(1) UDP-glucose <=> UDP-alpha-D-galactose (R00291, EC 5.1.3.2). Catalysed by UDP-glucose 4-epimerase: LI86_18245.
(2) UDP-alpha-D-galactose <=> UDP-alpha-D-galactofuranose (R00505, EC 5.4.99.9). Catalysed by UDP-galactopyranose mutase: LI86_08645.

GDP-DDmanHep biosynthesis, sedoheptulose-7P => GDP-DDmanHep (module M01028, partly present):
(1) Sedoheptulose 7-phosphate <=> D-glycero-alpha-D-manno-Heptose 7-phosphate (R09769, EC 5.3.1.28). Catalysed by D-sedoheptulose 7-phosphate isomerase: gmhA.
(2) D-glycero-alpha-D-manno-Heptose 7-phosphate => D-glycero-alpha-D-manno-Heptose 1,7-bisphosphate. Reaction R09770. No gene is listed for this step.
(3) D-glycero-alpha-D-manno-Heptose 1,7-bisphosphate => D-glycero-alpha-D-manno-Heptose 1-phosphate. D-glycero-alpha-D-manno-Heptose 1,7-bisphosphate + H2O <=> D-glycero-alpha-D-manno-Heptose 1-phosphate + Orthophosphate (R09771, EC 3.1.3.83). Catalysed by D-glycero-D-manno-heptose 1,7-bisphosphate phosphatase: LI86_21615.
(4) D-glycero-alpha-D-manno-Heptose 1-phosphate => GDP-D-glycero-alpha-D-manno-heptose. Reaction R09772. No gene is listed for this step.

Further reactions:
  1,6-Anhydro-N-acetyl-beta-muramate => N-Acetylmuramic acid 6-phosphate. ATP + 1,6-Anhydro-N-acetyl-beta-muramate + H2O <=> ADP + N-Acetylmuramic acid 6-phosphate (R12755, EC 2.7.1.170). Catalysed by anhydro-N-acetylmuramic acid kinase: anmK (LI86_11485).
  N-Acetyl-D-glucosamine => N-Acetyl-D-glucosamine 6-phosphate. ATP + N-Acetyl-D-glucosamine <=> ADP + N-Acetyl-D-glucosamine 6-phosphate (R01201, EC 2.7.1.59). Catalysed by N-acetylglucosamine kinase: LI86_16475.
  UDP-glucuronate <=> UDP-D-galacturonate (R01385, EC 5.1.3.6). Catalysed by UDP-glucuronate 4-epimerase: LI86_08610, LI86_08625.
  D-Glucose 1-phosphate => ADP-glucose. ATP + D-Glucose 1-phosphate <=> Diphosphate + ADP-glucose (R00948, EC 2.7.7.27). Catalysed by glucose-1-phosphate adenylyltransferase: glgC (LI86_01635).
  alpha-D-Glucose 6-phosphate <=> D-Fructose 6-phosphate (R13199, EC 5.3.1.9). Catalysed by glucose-6-phosphate isomerase: pgi (LI86_25190).
  UDP-L-arabinose <=> UDP-L-arabinofuranose (R09009, EC 5.4.99.9). Catalysed by UDP-galactopyranose mutase: LI86_08645.
  D-Fructose => D-Fructose 6-phosphate. ATP + D-Fructose <=> ADP + D-Fructose 6-phosphate (R00760, EC 2.7.1.4). Catalysed by fructokinase: LI86_05715, LI86_19635, LI86_20930.

Modules complete in this genome:
  CMP-KDO biosynthesis, ribulose-5P => CMP-KDO (M00063)
  ADP-LDmanHep biosynthesis, sedoheptulose-7P => ADP-LDmanHep (M00064)
  UDP-Glc biosynthesis, Glc => UDP-Glc (M00549)
  Und-P-alpha-L-Ara4N biosynthesis, UDP-Glc => UDP-L-Ara4FN => Und-P-alpha-L-Ara4N (M00761)
  UDP-Gal biosynthesis, Gal => UDP-Gal (M00554)
  UDP-GlcNAc biosynthesis, prokaryotes, Fru-6P => UDP-GlcNAc (M00909)
  UDP-MurNAc biosynthesis, Fru-6P => UDP-MurNAc (M00995)
  GDP-L-Fuc biosynthesis, GDP-Man => GDP-L-Fuc (M01016)
  UDP-GlcA/GalA biosynthesis, UDP-Glc => UDP-GlcA => UDP-GalA (M00999)
  UDP-ManNAcA biosynthesis, UDP-GlcNAc => UDP-ManNAcA (M01014)
  UDP-Galf biosynthesis, UDP-Glc => UDP-Galf (M01004)
  dTDP-D-Fuc4NAc biosynthesis, Glc-1P => dTDP-D-Fuc4NAc (M01025)
  GDP-Man biosynthesis, Fru-6P => GDP-Man (M01000)
